EMBL GEMs Veillonella magna DSM 19857: Cysteine Metabolism
Organism: Veillonella magna DSM 19857
7 reactions and 8 genes.
The model file names no subsystems; reactions are grouped by the subsystem or pathway that their identifiers have in BiGG, VMH, KEGG or MetaCyc, so a group may be only a fragment of its pathway.

reaction | equation | compartment | EC | gene rule | PMID
AMPTASECG: Alanyl aminopeptidase (cys-gly) | Cys-Gly + H2O -> L-Cysteine + Glycine | cytosol | 3.4.13.18 | WP_028254459.1 | -
SADT2: Sulfate adenyltransferase | ATP + GTP + H2O + Sulfate -> Adenosine 5'-phosphosulfate + GDP + Phosphate + Diphosphate | cytosol | 2.7.7.4 | WP_028254889.1 | -
ADSK: Adenylyl-sulfate kinase | Adenosine 5'-phosphosulfate + ATP -> ADP + H+ + 3'-Phosphoadenylyl sulfate | cytosol | 2.7.1.25 | WP_028255694.1 | -
PAPSR: Phosphoadenylyl-sulfate reductase (thioredoxin) | 3'-Phosphoadenylyl sulfate + Reduced thioredoxin -> 2 H+ + Adenosine 3',5'-bisphosphate + Sulfite + Oxidized thioredoxin | cytosol | 1.8.4.8 | Q5873_RS00400 [WP_028254780_1] or WP_028255753.1 | -
BPNT: 3',5'-bisphosphate nucleotidase | H2O + Adenosine 3',5'-bisphosphate -> AMP + Phosphate | cytosol | 3.1.3.7 | WP_028255633.1 | -
SERAT: Serine O-acetyltransferase | Acetyl-CoA + L-Serine <-> O-Acetyl-L-serine + CoA | cytosol | 2.3.1.30 | WP_038155160.1 | -
CYSS: Cysteine synthase | O-Acetyl-L-serine + Hydrogen sulfide -> Acetate + L-Cysteine + H+ | cytosol | 2.5.1.65 | Q5873_RS09280 [WP_028255488_1] | -